Oxidative phosphorylation - Enterobacter lignolyticus G5
KEGG pathway kle00190
Organism: Enterobacter lignolyticus G5 (Prokaryotes > Bacteria > Enterobacteria > Pluralibacter)
Genes are placed on KEGG's reference pathway by orthology. The organism may not use every step.
Class: Metabolism > Energy metabolism

## Reactions
* Succinate + Quinone => Fumarate + Hydroquinone. Quinone + Succinate <=> Hydroquinone + Fumarate (R02164, EC 1.3.5.1). Catalysed by succinate dehydrogenase flavoprotein subunit: sdhA (AO703_06795); succinate dehydrogenase iron-sulfur subunit: sdhB (AO703_06800); succinate dehydrogenase cytochrome b subunit: sdhC (AO703_06785); succinate dehydrogenase membrane anchor subunit: sdhD (AO703_06790); succinate dehydrogenase flavoprotein subunit: AO703_01945; succinate dehydrogenase iron-sulfur subunit: AO703_01940; succinate dehydrogenase subunit C: AO703_01935; succinate dehydrogenase subunit D: AO703_01930.
* Ubiquinone + NADH + H+ => Ubiquinol + NAD+. Ubiquinone + NADH + H+ + 4 H+ <=> Ubiquinol + NAD+ + 4 H+ (R11945, EC 7.1.1.2). Catalysed by NADH-quinone oxidoreductase subunit A: AO703_14660; NADH-quinone oxidoreductase subunit B: AO703_14655; NADH-quinone oxidoreductase subunit E: AO703_14645; NADH-quinone oxidoreductase subunit F: AO703_14640; NADH-quinone oxidoreductase subunit G: AO703_14635; NADH-quinone oxidoreductase subunit H: AO703_14630; NADH-quinone oxidoreductase subunit I: AO703_14625; NADH-quinone oxidoreductase subunit J: AO703_14620; NADH-quinone oxidoreductase subunit K: AO703_14615; NADH-quinone oxidoreductase subunit L: AO703_14610; NADH-quinone oxidoreductase subunit M: AO703_14605; NADH-quinone oxidoreductase subunit N: AO703_14600; NADH-quinone oxidoreductase subunit C/D: AO703_14650.

## Other genes on the map
* AO703_08795: NADH dehydrogenase [K03885; EC 1.6.5.9]
* AO703_05125: protoheme IX farnesyltransferase [K02257; EC 2.5.1.141]
* AO703_05130: cytochrome o ubiquinol oxidase subunit IV [K02300]
* AO703_05135: cytochrome o ubiquinol oxidase subunit III [K02299]
* AO703_05140: cytochrome o ubiquinol oxidase subunit I [K02298; EC 7.1.1.3]
* AO703_05145: cytochrome o ubiquinol oxidase subunit II [K02297; EC 7.1.1.3]
* AO703_06865: cytochrome d terminal oxidase subunit 1 [K00425; EC 7.1.1.7]
* AO703_10270: cytochrome D ubiquinol oxidase subunit I [K00425; EC 7.1.1.7]
* AO703_06870: cytochrome d ubiquinol oxidase subunit 2 [K00426; EC 7.1.1.7]
* AO703_10265: ubiquinol oxidase subunit II [K00426; EC 7.1.1.7]
* AO703_21575: ATP synthase subunit alpha [K02111; EC 7.1.2.2, 7.2.2.1]
* AO703_21565: ATP synthase subunit beta [K02112; EC 7.1.2.2, 7.2.2.1]
* AO703_21570: ATP F0F1 synthase subunit gamma [K02115]
* AO703_21580: ATP F0F1 synthase subunit delta [K02113]
* atpC (AO703_21560): ATP synthase F0F1 subunit epsilon [K02114]
* AO703_21595: ATP synthase F0F1 subunit A [K02108]
* AO703_21585: ATP F0F1 synthase subunit B [K02109]
* AO703_21590: ATP F0F1 synthase subunit C [K02110]
* AO703_02245: inorganic pyrophosphatase [K01507; EC 3.6.1.1]
* AO703_15510: polyphosphate kinase [K00937; EC 2.7.4.1]
* AO703_10505: polyphosphate kinase [K22468; EC 2.7.4.34]

## Modules complete in this genome
* Fumarate reductase, prokaryotes (M00150)
* NADH:quinone oxidoreductase, prokaryotes (M00144)
* Succinate dehydrogenase, prokaryotes (M00149)
* Cytochrome o ubiquinol oxidase (M00417)
* F-type ATPase, prokaryotes and chloroplasts (M00157)
